One subsystem of iHsaEC21 (MSBIDynamics/HMPV-Host-VBOF), a genome-scale metabolic model of an organism or community that the file does not name: 4 reactions and 5 genes.
The model file names no subsystems; reactions are grouped by the subsystem or pathway that their identifiers have in BiGG, VMH, KEGG or MetaCyc, so a group may be only a fragment of its pathway.

reaction | equation | compartment | EC | gene rule | PMID
fatty-acid--CoA ligase (tetradecanoate) | tetradecanoate (n-C14:0) + ATP + CoA => AMP + Diphosphate + myristoyl-CoA | CCO-CYTOSOL | - | ACSL3 | -
C160 fatty acid activation | Hexadecanoate (n-C16:0) + ATP + CoA => AMP + Palmitoyl-CoA (n-C16:0CoA) + Diphosphate | CCO-CYTOSOL | - | ACSL1 or ACSL5 or ACSL3 or 22305_AT2 or 22305_AT1 or ACSL3 | -
C180 fatty acid activation | octadecanoate (n-C18:0) + ATP + CoA => AMP + Diphosphate + stearoyl-CoA | CCO-CYTOSOL | - | ACSL5 or ACSL1 or ACSL3 or 22305_AT1 or 22305_AT2 or ACSL3 | -
C181 fatty acid activation | octadecenoate (n-C18:1) + ATP + CoA => AMP + Octadecenoyl-CoA (n-C18:1CoA) + Diphosphate | CCO-CYTOSOL | - | ACSL3 or ACSL1 or ACSL3 | -

Genes: ACSL3, ACSL1, ACSL5, 22305_AT2, 22305_AT1

Subsystem: Fatty acid synthesis